Alanine, aspartate and glutamate metabolism in [Eubacterium] sulci
Subsystem of 143393.0 (lanl/friendlyNets), a genome-scale metabolic model of [Eubacterium] sulci. It holds 12 reactions and 12 genes.
The model file names no subsystems; reactions are grouped by the subsystem or pathway that their identifiers have in BiGG, VMH, KEGG or MetaCyc, so a group may be only a fragment of its pathway.

1. L-Aspartic acid:oxygen oxidoreductase (deaminating) (rxn00262_c0), EC 1.4.3.16, 1.4.3.2
   O2 + H2O + L-Aspartate => NH3 + H2O2 + Oxaloacetate  (cytosol)
   Genes: MBF1131764.1

2. L-Alanine:2-oxoglutarate aminotransferase (rxn00191_c0), EC 2.6.1.2
   2-Oxoglutarate + L-Alanine <=> Pyruvate + L-Glutamate  (cytosol)
   Genes: MBF1130602.1

3. L-glutamine:D-fructose-6-phosphate isomerase (deaminating) (rxn00555_c0), EC 2.6.1.16
   L-Glutamine + D-fructose-6-phosphate <=> D-Glucosamine phosphate + L-Glutamate  (cytosol)
   Genes: MBF1131587.1

4. L-Glutamate:ammonia ligase (ADP-forming) (rxn00187_c0), EC 6.3.1.2
   ATP + NH3 + L-Glutamate => ADP + Phosphate + L-Glutamine + H+  (cytosol)
   Genes: MBF1131129.1

5. L-Glutamine amidohydrolase (rxn00189_c0), EC 3.5.1.2, 3.5.1.38, 6.3.5.4
   H2O + L-Glutamine => NH3 + L-Glutamate  (cytosol)
   Genes: MBF1130807.1

6. L-Glutamate:NADP+ oxidoreductase (deaminating) (rxn00184_c0), EC 1.4.1.3, 1.4.1.4
   H2O + NADP + L-Glutamate <=> NADPH + NH3 + 2-Oxoglutarate + H+  (cytosol)
   Genes: MBF1131203.1 or MBF1130855.1

7. L-Glutamate:NADP+ oxidoreductase (transaminating) (rxn00085_c0), EC 1.4.1.13
   NADP + 2 L-Glutamate <=> NADPH + 2-Oxoglutarate + L-Glutamine + H+  (cytosol)
   Genes: MBF1131203.1

8. L-glutamate 1-carboxy-lyase (4-aminobutanoate-forming) (rxn00194_c0), EC 4.1.1.15
   L-Glutamate + H+ => CO2 + GABA  (cytosol)
   Genes: MBF1131604.1

9. L-Aspartate:ammonia ligase (AMP-forming) (rxn00340_c0), EC 6.3.1.1, 6.3.5.4
   ATP + NH3 + L-Aspartate => L-Asparagine + PPi + AMP + 2 H+  (cytosol)
   Genes: MBF1131964.1

10. L-Asparagine amidohydrolase (rxn00342_c0), EC 3.5.1.1, 3.5.1.38
   H2O + L-Asparagine => NH3 + L-Aspartate  (cytosol)
   Genes: MBF1131277.1

11. aspartate racemase (rxn00348_c0), EC 5.1.1.13
   L-Aspartate <=> D-Aspartate  (cytosol)
   Genes: MBF1130819.1

12. L-aspartate 4-carboxy-lyase (L-alanine-forming) (rxn00279_c0), EC 4.1.1.12
   L-Aspartate + H+ => CO2 + L-Alanine  (cytosol)
   Genes: MBF1131841.1

Genes: MBF1131764.1, MBF1130602.1, MBF1131964.1, MBF1131587.1, MBF1130819.1, MBF1131129.1, MBF1130807.1, MBF1131203.1, MBF1130855.1, MBF1131841.1, MBF1131604.1, MBF1131277.1